Folate Metabolism in an organism or community that the file does not name
Subsystem of CL_bin_27_pep (JianfengLiu1/Biohydrogen_GEMs_iMeta), a genome-scale metabolic model of an organism or community that the file does not name. It holds 11 reactions and 9 genes.
The model file names no subsystems; reactions are grouped by the subsystem or pathway that their identifiers have in BiGG, VMH, KEGG or MetaCyc, so a group may be only a fragment of its pathway.

- 2-Amino-4-hydroxy-6-(erythro-1,2,3-trihydroxypropyl)dihydropteridine triphosphate + 3 H2O → Dihydroneopterin + 2 H+ + 3 Phosphate in the cytosol. Alkaline phosphatase  Dihydroneopterin (EC 3.1.3.1), encoded by CL_bin_27_GM000671. KEGG R04620; MetaNetX MNXR139295.
- Folate + NADPH + H+ → 7,8-Dihydrofolate + NADP+ in the cytosol. Folate reductase (EC 1.5.1.3), encoded by CL_bin_27_GM001187. Rhea 31103, 31104; KEGG R02236; MetaNetX MNXR97400.
- 5-Formiminotetrahydrofolate + 2 H+ → 5,10-Methenyltetrahydrofolate + Ammonium in the cytosol. Formimidoyltransferase cyclodeaminase reversible (EC 4.3.1.4), encoded by CL_bin_27_GM000203. Rhea 22736, 22737; KEGG R02302; MetaNetX MNXR99667.
- H2O + 5,10-Methenyltetrahydrofolate ⇌ 10-Formyltetrahydrofolate + H+ in the cytosol. Methenyltetrahydrofolate cyclohydrolase (EC 1.5.1.15, 3.5.4.9), encoded by CL_bin_27_GM001126. Rhea 23700, 23701; KEGG R01655; MetaNetX MNXR101748.
- 5,10-Methylenetetrahydrofolate + NADP+ ⇌ 5,10-Methenyltetrahydrofolate + NADPH in the cytosol. Methylenetetrahydrofolate dehydrogenase (NADP) (EC 1.5.1.5), encoded by CL_bin_27_GM001126. Rhea 22812, 22813; KEGG R01220; MetaNetX MNXR101749.
- H2O + 5,10-Methenyltetrahydrofolate → 5-Formyltetrahydrofolate + H+ in the cytosol. Tetrahydrofolate aminomethyltransferase (EC 2.1.2.10), encoded by CL_bin_27_GM000055 or CL_bin_27_GM000873. Rhea 34767, 34768; KEGG R02300; MetaNetX MNXR99614.
- 5-Formyltetrahydrofolate + ATP → ADP + 5,10-Methenyltetrahydrofolate + Phosphate in the cytosol. 5 formethyltetrahydrofolate cyclo ligase (EC 6.3.3.2), no gene assigned. Rhea 10488, 10489; KEGG R02301; MetaNetX MNXR99668.
- ATP + Formate + 5,6,7,8-Tetrahydrofolate → 10-Formyltetrahydrofolate + ADP + Phosphate in the cytosol. Formate-tetrahydrofolate ligase (EC 6.3.4.3), encoded by CL_bin_27_GM001126. Rhea 20221, 20222; KEGG R00943; MetaNetX MNXR99672.
- Glycine + NAD+ + 5,6,7,8-Tetrahydrofolate → CO2 + 5,10-Methylenetetrahydrofolate + NADH + Ammonium in the cytosol. Glycine Cleavage System (EC 1.4.4.2, 1.8.1.4, 2.1.2.10), encoded by CL_bin_27_GM000019 or CL_bin_27_GM001243. Rhea 27758, 27759; KEGG R01221; MetaNetX MNXR100330.
- 2 H+ + 5,10-Methylenetetrahydrofolate + NADH → 5-Methyltetrahydrofolate + NAD+ in the cytosol. 5,10-methylenetetrahydrofolate reductase (NADH) (EC 1.5.1.20), encoded by CL_bin_27_GM000886. Rhea 19821, 19822; KEGG R07168; MetaNetX MNXR101751.
- 2 H+ + 5,10-Methylenetetrahydrofolate + NADPH → 5-Methyltetrahydrofolate + NADP+ in the cytosol. 5 10 methylenetetrahydrofolatereductase  NADPH (EC 1.5.1.20), encoded by CL_bin_27_GM000886. Rhea 19817, 19818; KEGG R01224; MetaNetX MNXR101752.